SRR9205841.asm1 (Gibbons-Lab/2021_microbiome_course_data): Nucleotide Salvage Pathway (part 1 of 2)
Organism: an organism or community that the file does not name
150 reactions and 210 genes.
The model file names no subsystems; reactions are grouped by the subsystem or pathway that their identifiers have in BiGG, VMH, KEGG or MetaCyc, so a group may be only a fragment of its pathway.

- 2',3'-Cyclic UMP + H2O => 3 UMP + H+ in the periplasm. 2',3'-cyclic-nucleotide phosphodiesterase (UMP) (periplasm) (EC 3.1.4.16), encoded by k141_189_94. Rhea 27878, 27879; KEGG R03538; MetaNetX MNXR94723.
- 3 UMP + H2O => Phosphate + Uridine in the periplasm. 3'-nucleotidase (UMP) (periplasm) (EC 3.1.3.6), encoded by k141_189_94 or k141_532_186. Rhea 27890, 27891; KEGG R01877; MetaNetX MNXR94932.
- 2',3'-Cyclic CMP + H2O => 3 CMP + H+ in the periplasm. 2',3'-cyclic-nucleotide phosphodiesterase (CMP) (periplasm) (EC 3.1.4.16), encoded by k141_189_94. Rhea 27882, 27883; KEGG R03929; MetaNetX MNXR94724.
- 3 CMP + H2O => Cytidine + Phosphate in the periplasm. 3'-nucleotidase (CMP) (periplasm) (EC 3.1.3.6), encoded by k141_189_94 or k141_486_100 or k141_532_186. Rhea 27894, 27895; KEGG R02370; MetaNetX MNXR94934.
- 2',3'-Cyclic AMP + H2O => 3 AMP + H+ in the periplasm. 2',3'-cyclic-nucleotide phosphodiesterase (AMP) (periplasm) (EC 3.1.4.16), encoded by k141_189_94. Rhea 27886, 27887; KEGG R03537; MetaNetX MNXR94722.
- 3 AMP + H2O => Adenosine + Phosphate in the periplasm. 3'-nucleotidase (AMP) (periplasm) (EC 3.1.3.6), encoded by k141_189_94 or k141_486_100 or k141_532_186. Rhea 27898, 27899; KEGG R01562; MetaNetX MNXR94935.
- 2',3'-Cyclic GMP + H2O => Guanosine 3 phosphate + H+ in the periplasm. 2',3'-cyclic-nucleotide phosphodiesterase (GMP) (periplasm) (EC 3.1.4.16), encoded by k141_189_94. Rhea 27858, 27859; KEGG R05135; MetaNetX MNXR94725.
- Guanosine 3 phosphate + H2O => Guanosine + Phosphate in the periplasm. 3'-nucleotidase (GMP) (periplasm) (EC 3.1.3.6), encoded by k141_189_94 or k141_532_186. Rhea 27862, 27863; KEGG R02148; MetaNetX MNXR94936.
- AMP + ATP <=> 2 ADP in the cytosol. Adenylate kinase (EC 2.7.4.3), encoded by k141_218_58 or k141_25_92 or k141_532_290. Rhea 12973, 12974; KEGG R00127; MetaNetX MNXR95450.
- AMP + GTP <=> ADP + GDP in the cytosol. Adentylate kinase (GTP) (EC 2.7.4.10, 2.7.4.4), encoded by k141_218_58 or k141_25_92 or k141_532_290. Rhea 29863, 29864; MetaNetX MNXR95452.
- ATP => CAMP + Diphosphate in the cytosol. Adenylate cyclase (EC 4.6.1.1), encoded by k141_297_18 or k141_375_43 or k141_492_34 or k141_95_31. Rhea 15389, 15390; KEGG R00089; MetaNetX MNXR95444.
- CAMP + H2O => AMP + H+ in the cytosol. 3',5'-cyclic-nucleotide phosphodiesterase (EC 3.1.4.17, 3.1.4.53), encoded by k141_146_5 or k141_276_66 or k141_517_43 or k141_91_20. Rhea 25277, 25278; KEGG R00191; MetaNetX MNXR95886.
- ADPribose + H2O => AMP + 2 H+ + Alpha-D-Ribose 5-phosphate in the cytosol. ADPribose diphosphatase (EC 3.6.1.13), encoded by k141_13_360 or k141_223_50 or k141_31_179 or k141_492_29 or k141_84_79 or k141_91_18. MetaNetX MNXR95480.
- AMP + H2O => Adenine + Alpha-D-Ribose 5-phosphate in the cytosol. AMP nucleosidase (EC 3.2.2.4), encoded by k141_363_16 or k141_478_36. MetaNetX MNXR95827.
- Adenine + H2O + H+ => Hypoxanthine + Ammonium in the cytosol. Adenine deaminase (EC 3.5.4.2), encoded by k141_213_122 or k141_91_396. Rhea 23688, 23689; KEGG R01244; MetaNetX MNXR95443.
- Hypoxanthine + 5-Phospho-alpha-D-ribose 1-diphosphate => IMP + Diphosphate in the cytosol. Hypoxanthine phosphoribosyltransferase (Hypoxanthine) (EC 2.4.2.8), encoded by k141_120_74 or k141_154_33 or k141_218_59 or k141_245_15 or k141_532_77. Rhea 17973, 17974; KEGG R01132; MetaNetX MNXR100752.
- H2O + IMP => Inosine + Phosphate in the cytosol. 5'-nucleotidase (IMP) (EC 3.1.3.5, 3.1.3.99), encoded by k141_31_177 or k141_486_100 or k141_554_3. Rhea 27718, 27719; KEGG R01126; MetaNetX MNXR102030.
- H2O + Inosine => Hypoxanthine + D-Ribose in the cytosol. Inosine hydrolase (EC 3.2.2.1, 3.2.2.2, 3.2.2.8), encoded by k141_279_164 or k141_532_448 or k141_84_5. Rhea 16657, 16658; KEGG R01770; MetaNetX MNXR100844.
- Inosine + Phosphate <=> Hypoxanthine + Alpha-D-Ribose 1-phosphate in the cytosol. Purine-nucleoside phosphorylase (Inosine) (EC 2.4.2.1, 2.4.2.15), encoded by k141_326_46 or k141_389_72 or k141_477_26 or k141_551_15. Rhea 27646, 27647; KEGG R01863; MetaNetX MNXR103347.
- Deoxyinosine + Phosphate <=> 2-Deoxy-D-ribose 1-phosphate + Hypoxanthine in the cytosol. Purine-nucleoside phosphorylase (Deoxyinosine) (EC 2.4.2.1, 2.4.2.4), encoded by k141_326_46 or k141_389_72 or k141_477_26 or k141_551_15. Rhea 27750, 27751; KEGG R02748; MetaNetX MNXR103348.
- Deoxyuridine + Phosphate <=> 2-Deoxy-D-ribose 1-phosphate + Uracil in the cytosol. Deoxyuridine phosphorylase (EC 2.4.2.1, 2.4.2.2, 2.4.2.3, 2.4.2.4), encoded by k141_375_20 or k141_389_72 or k141_477_26 or k141_477_28 or k141_551_15. Rhea 22824, 22825; KEGG R02484; MetaNetX MNXR97818.
- Deoxyadenosine + Phosphate <=> 2-Deoxy-D-ribose 1-phosphate + Adenine in the cytosol. Purine-nucleoside phosphorylase (Deoxyadenosine) (EC 2.4.2.1), encoded by k141_326_46 or k141_389_72 or k141_477_26 or k141_551_15. Rhea 27742, 27743; KEGG R02557; MetaNetX MNXR103344.
- Deoxyguanosine + Phosphate <=> 2-Deoxy-D-ribose 1-phosphate + Guanine in the cytosol. Purine-nucleoside phosphorylase (Deoxyguanosine) (EC 2.4.2.1, 2.4.2.4), encoded by k141_326_46 or k141_389_72 or k141_477_26 or k141_551_15. Rhea 27738, 27739; KEGG R01969; MetaNetX MNXR103346.
- Phosphate + Thymidine <=> 2-Deoxy-D-ribose 1-phosphate + Thymine in the cytosol. Thymidine phosphorylase (EC 2.4.2.2, 2.4.2.4), encoded by k141_389_72 or k141_477_28 or k141_551_13. Rhea 16037, 16038; KEGG R01570; MetaNetX MNXR104887.
- Guanine + H2O + H+ => Ammonium + Xanthine in the cytosol. Guanine deaminase (EC 3.5.4.3), encoded by k141_272_38. Rhea 14665, 14666; KEGG R01676; MetaNetX MNXR100464.
- Phosphate + Xanthosine <=> Alpha-D-Ribose 1-phosphate + Xanthine in the cytosol. Purine-nucleoside phosphorylase (Xanthosine) (EC 2.4.2.-, 2.4.2.1), encoded by k141_326_46 or k141_389_72 or k141_477_26 or k141_551_15. Rhea 27638, 27639; KEGG R02297; MetaNetX MNXR103349.
- Adenosine + Phosphate <=> Adenine + Alpha-D-Ribose 1-phosphate in the cytosol. Purine-nucleoside phosphorylase (Adenosine) (EC 2.4.2.1), encoded by k141_326_46 or k141_389_72 or k141_477_26 or k141_532_485 or k141_551_15. Rhea 27642, 27643; KEGG R01561; MetaNetX MNXR103343.
- Adenine + 5-Phospho-alpha-D-ribose 1-diphosphate => AMP + Diphosphate in the cytosol. Adenine phosphoribosyltransferase (EC 2.4.2.7, 2.4.2.8), encoded by k141_120_74 or k141_25_87 or k141_278_84 or k141_443_374 or k141_532_285. Rhea 16609, 16610; KEGG R00190; MetaNetX MNXR95482.
- Guanosine + Phosphate <=> Guanine + Alpha-D-Ribose 1-phosphate in the cytosol. Purine-nucleoside phosphorylase (Guanosine) (EC 2.4.2.1, 2.4.2.15), encoded by k141_326_46 or k141_389_72 or k141_477_26 or k141_551_15. Rhea 13233, 13234; KEGG R02147; MetaNetX MNXR103345.
- Guanine + 5-Phospho-alpha-D-ribose 1-diphosphate => GMP + Diphosphate in the cytosol. Guanine phosphoribosyltransferase (EC 2.4.2.22, 2.4.2.7, 2.4.2.8), encoded by k141_120_74 or k141_154_33 or k141_218_59 or k141_245_15 or k141_25_87 or k141_443_374 or k141_532_285 or k141_532_77. Rhea 25424, 25425; KEGG R01229; MetaNetX MNXR100409.
- ATP + GMP <=> ADP + GDP in the cytosol. Guanylate kinase (GMP:ATP) (EC 2.7.4.8), encoded by k141_104_2 or k141_105_2 or k141_504_12. Rhea 20780, 20781; KEGG R00332; MetaNetX MNXR100144.
- GMP + H2O => Guanosine + Phosphate in the cytosol. 5'-nucleotidase (GMP) (EC 3.1.3.5), encoded by k141_167_132 or k141_31_177 or k141_486_100 or k141_532_461 or k141_541_21 or k141_554_3 or k141_56_78. Rhea 27714, 27715; KEGG R01227; MetaNetX MNXR100381.
- ATP + Guanosine => ADP + GMP + H+ in the cytosol. Guanosine kinase (EC 2.7.1.73), encoded by k141_532_293. Rhea 27710, 27711; KEGG R01228; MetaNetX MNXR100432.
- Phosphate + Uridine <=> Alpha-D-Ribose 1-phosphate + Uracil in the cytosol. Pyrimidine-nucleoside phosphorylase (uracil) (EC 2.4.2.2, 2.4.2.3), encoded by k141_103_22 or k141_375_20 or k141_477_28. Rhea 24388, 24389; KEGG R01876; MetaNetX MNXR103377.
- 5,6-dihydrouracil + NAD+ <=> H+ + NADH + Uracil in the cytosol. Dihydrouracil dehydrogenase (NAD) (EC 1.3.1.1), encoded by k141_529_3 or k141_529_4 or (k141_529_3 and k141_529_4). Rhea 20189, 20190; KEGG R00977; MetaNetX MNXR97816.
- H+ + NADH + O2 + Uracil => NAD+ + Ureidoacrylate peracid in the cytosol. Pyrimidine oxygenase, encoded by k141_85_81 or (k141_85_81 and k141_85_86). MetaNetX MNXR103383.
- H2O + Ureidoacrylate peracid => Carbamate + H+ + Peroxyaminoacrylate in the cytosol. Peroxyureidoacrylate hydrolase (EC 3.5.1.110), encoded by k141_85_85. Rhea 31591, 31592; KEGG R09947; MetaNetX MNXR105143.
- Carbamate + 2 H+ => CO2 + Ammonium in the cytosol. Carbamate deaminase (EC 3.5.1.110, 4.2.1.104), spontaneous (no gene). Rhea 15649, 15650; KEGG R07316; MetaNetX MNXR96481.
- NADH + Peroxyaminoacrylate => 3-Aminoacrylate + H2O + NAD+ in the cytosol. Peroxyaminoacrylate reductase, encoded by k141_85_84. MetaNetX MNXR103056.
- 3-Aminoacrylate + H2O + H+ => Malonate semialdehyde + Ammonium in the cytosol. 3-aminoacrylate hydrolase (EC 3.5.1.-), encoded by k141_85_83. Rhea 34947, 34948; KEGG R09983; MetaNetX MNXR94854.
- 5-Phospho-alpha-D-ribose 1-diphosphate + Uracil => Diphosphate + UMP in the cytosol. Uracil phosphoribosyltransferase (EC 2.4.2.9), encoded by k141_200_64 or k141_209_10. Rhea 13017, 13018; KEGG R00966; MetaNetX MNXR105142.
- H2O + UMP => Phosphate + Uridine in the cytosol. 5'-nucleotidase (UMP) (EC 3.1.3.5), encoded by k141_477_37 or k141_486_100 or k141_532_461 or k141_551_4 or k141_554_3 or k141_56_78. Rhea 29359, 29360; KEGG R00963; MetaNetX MNXR102032.
- ATP + Uridine => ADP + H+ + UMP in the cytosol. Uridine kinase  ATPUridine (EC 2.7.1.213, 2.7.1.48), encoded by k141_128_9 or k141_13_84 or k141_180_10 or k141_434_67. Rhea 16825, 16826; KEGG R00964; MetaNetX MNXR105162.
- ATP + UMP <=> ADP + UDP in the cytosol. UMP kinase (EC 2.7.4.14, 2.7.4.22, 2.7.4.4), encoded by k141_120_31 or k141_245_70 or k141_310_82 or k141_397_97 or k141_467_148 or k141_504_122 or k141_85_12 or (k141_120_31 and k141_85_12). Rhea 24400, 24401; KEGG R00158; MetaNetX MNXR105118.
- GTP + Uridine => GDP + H+ + UMP in the cytosol. Uridine kinase (GTP:Uridine) (EC 2.7.1.48), encoded by k141_128_9 or k141_13_84 or k141_180_10 or k141_434_67. Rhea 27650, 27651; KEGG R00968; MetaNetX MNXR105163.
- H2O + NAD+ + Xanthine => H+ + NADH + Urate in the cytosol. Xanthine dehydrogenase (EC 1.17.1.4), encoded by k141_279_53. Rhea 16669, 16670; KEGG R02103; MetaNetX MNXR105225.
- 5-Phospho-alpha-D-ribose 1-diphosphate + Xanthine => Diphosphate + Xanthosine 5'-phosphate in the cytosol. Xanthine phosphoribosyltransferase (EC 2.4.2.22, 2.4.2.8), encoded by k141_120_74 or k141_154_33 or k141_218_59 or k141_245_15 or k141_278_84 or k141_532_77. Rhea 10800, 10801; KEGG R02142; MetaNetX MNXR105243.
- H2O + Xanthosine 5'-phosphate => Phosphate + Xanthosine in the cytosol. 5'-nucleotidase (XMP) (EC 3.1.3.5), encoded by k141_486_100 or k141_541_21 or k141_554_3 or k141_56_78. Rhea 28530, 28531; KEGG R02719; MetaNetX MNXR102029.
- H2O + Xanthosine => D-Ribose + Xanthine in the cytosol. Xanthosine hydrolase (EC 3.2.2.1), encoded by k141_279_164 or k141_532_448 or k141_84_5. Rhea 27994, 27995; KEGG R02143; MetaNetX MNXR105245.
- ATP + Inosine => ADP + H+ + IMP in the cytosol. Insosine kinase (EC 2.7.1.73), encoded by k141_532_293. Rhea 21140, 21141; KEGG R01131; MetaNetX MNXR100845.
- 2 ATP + H+ => P1,P4-Bis(5'-adenosyl) tetraphosphate + Diphosphate in the cytosol. Ap4A synthetase (EC 2.7.7), encoded by k141_279_59 or k141_486_224 or k141_91_136. Rhea 34935, 34936; MetaNetX MNXR95858.
- P1,P4-Bis(5'-adenosyl) tetraphosphate + H2O => 2 ADP + 2 H+ in the cytosol. Ap4A hydrolase (EC 3.6.1.41), encoded by k141_84_26 or k141_90_13. Rhea 24252, 24253; KEGG R00125; MetaNetX MNXR95856.
- ATP + H2O + H+ => ITP + Ammonium in the cytosol. ATP amine hydrolysis (spontaneous) (EC 3.5.4.17, 3.5.4.18), spontaneous (no gene). Rhea 13037, 13038; KEGG R00088; MetaNetX MNXR96130.
- AMP + ITP <=> ADP + IDP in the cytosol. Adentylate kinase (ITP), encoded by k141_25_92 or k141_532_290. Rhea 29867, 29868; MetaNetX MNXR95453.
- H2O + ITP => H+ + IDP + Phosphate in the cytosol. Nucleoside-triphosphatase (ITP) (EC 3.6.1.5), encoded by k141_189_139 or k141_477_15 or k141_551_24. Rhea 28330, 28331; KEGG R00719; MetaNetX MNXR100892.
- H2O + ITP => H+ + IMP + Diphosphate in the cytosol. Nucleoside triphosphate pyrophosphorylase (itp) (EC 3.6.1.-, 3.6.1.8, 3.6.1.9), encoded by k141_354_58 or k141_91_224 or k141_91_77. Rhea 29399, 29400; KEGG R00720; MetaNetX MNXR102056.
- Cytosine + H2O + H+ => Ammonium + Uracil in the cytosol. Cytosine deaminase (EC 3.5.4.1), encoded by k141_194_153 or k141_213_122 or k141_38_9 or k141_397_105 or k141_404_10. Rhea 20605, 20606; KEGG R00974; MetaNetX MNXR96927.
- ATP + CMP <=> ADP + CDP in the cytosol. Cytidylate kinase (CMP) (EC 2.7.4.14, 2.7.4.25), encoded by k141_310_82 or k141_467_148 or k141_504_122 or k141_85_12. Rhea 11600, 11601; KEGG R00512; MetaNetX MNXR97047.
- CDP + H2O => CMP + H+ + Phosphate in the cytosol. CDP phosphohydrolase (EC 3.6.1.5, 3.6.1.6), encoded by k141_145_23. KEGG R00514; MetaNetX MNXR96559.
- ATP + CDP <=> ADP + CTP in the cytosol. Nucleoside-diphosphate kinase (ATP:CDP) (EC 2.7.4.6), encoded by k141_200_38 or k141_209_44 or k141_218_58 or k141_225_87 or k141_25_92 or k141_532_290 or k141_9_25. Rhea 25237, 25238; KEGG R00570; MetaNetX MNXR101936.
- CTP + H2O => CDP + H+ + Phosphate in the cytosol. Nucleoside-triphosphatase (CTP) (EC 3.6.1.15, 3.6.1.5), encoded by k141_104_6 or k141_189_139. Rhea 29387, 29388; KEGG R00569; MetaNetX MNXR102045.
- CDP + H+ + Phosphoenolpyruvate => CTP + Pyruvate in the cytosol. Pyruvate kinase(4) (EC 2.7.1.40), encoded by k141_113_54 or k141_9_25. KEGG R00572; MetaNetX MNXR103373.
- CTP + H2O => CMP + H+ + Diphosphate in the cytosol. Nucleoside triphosphate pyrophosphorylase (ctp) (EC 3.6.1.65, 3.6.1.8, 3.6.1.9), encoded by k141_361_21 or k141_362_12 or k141_486_124 or k141_91_224. Rhea 27762, 27763; KEGG R00515; MetaNetX MNXR102053.
- CTP + Reduced thioredoxin => DCTP + H2O + Oxidized thioredoxin in the cytosol. Ribonucleoside triphosphate reductase  CTP (EC 1.17.4.2), encoded by k141_189_53 or k141_281_110 or k141_397_120 or k141_504_27. KEGG R02022; MetaNetX MNXR104076.
- DCTP + H2O + H+ => DUTP + Ammonium in the cytosol. DCTP deaminase (EC 3.5.4.13), encoded by k141_310_96 or k141_434_66. Rhea 22680, 22681; KEGG R02325; MetaNetX MNXR97201.
- DUTP + H2O => DUMP + H+ + Diphosphate in the cytosol. DUTP diphosphatase (EC 3.6.1.-, 3.6.1.23, 3.6.1.9), encoded by k141_104_9 or k141_105_9 or k141_443_120 or k141_486_124 or k141_529_97 or k141_91_224. Rhea 10248, 10249; KEGG R02100; MetaNetX MNXR97822.
- DUMP + H2O => Deoxyuridine + Phosphate in the cytosol. 5'-nucleotidase (dUMP) (EC 3.1.3.5, 3.1.3.89), encoded by k141_167_132 or k141_167_201 or k141_477_37 or k141_486_100 or k141_529_131 or k141_551_4 or k141_56_78. Rhea 29355, 29356; KEGG R02102; MetaNetX MNXR102028.
- ATP + Deoxyuridine => ADP + DUMP + H+ in the cytosol. Deoxyuridine kinase (ATP:Deoxyuridine) (EC 2.7.1.145, 2.7.1.21), encoded by k141_35_222 or k141_397_63 or k141_51_42. Rhea 28206, 28207; KEGG R02099; MetaNetX MNXR97817.
- DUMP + 5,10-Methylenetetrahydrofolate => 7,8-Dihydrofolate + DTMP in the cytosol. Thymidylate synthase (EC 2.1.1.45), encoded by k141_486_160 or k141_504_101 or k141_91_178. Rhea 12104, 12105; KEGG R02101; MetaNetX MNXR104889.
- ATP + DTMP <=> ADP + DTDP in the cytosol. DTMP kinase (EC 2.7.4.12, 2.7.4.13, 2.7.4.9), encoded by k141_363_21 or k141_71_125. Rhea 13517, 13518; KEGG R02094; MetaNetX MNXR97804.
- ATP + DTDP <=> ADP + DTTP in the cytosol. Nucleoside-diphosphate kinase (ATP:dTDP) (EC 2.7.4.6), encoded by k141_200_38 or k141_209_44 or k141_218_58 or k141_225_87 or k141_25_92 or k141_532_290. Rhea 27682, 27683; KEGG R02093; MetaNetX MNXR101937.
- DTTP + H2O => DTMP + H+ + Diphosphate in the cytosol. Nucleoside triphosphate pyrophosphorylase (dttp) (EC 3.6.1.19, 3.6.1.9), encoded by k141_194_179 or k141_213_149 or k141_486_124 or k141_529_97 or k141_91_224. Rhea 28534, 28535; KEGG R11323; MetaNetX MNXR97809.
- DTMP + H2O => Phosphate + Thymidine in the cytosol. 5'-nucleotidase (dTMP) (EC 3.1.3.35, 3.1.3.5, 3.1.3.89), encoded by k141_167_132 or k141_167_201 or k141_477_37 or k141_486_100 or k141_529_131 or k141_551_4 or k141_56_78. Rhea 11080, 11081; KEGG R01569; MetaNetX MNXR102035.
- ATP + Thymidine => ADP + DTMP + H+ in the cytosol. Thymidine kinase (ATP:thymidine) (EC 2.7.1.145, 2.7.1.21), encoded by k141_35_222 or k141_397_63 or k141_51_42 or k141_71_125. Rhea 19129, 19130; KEGG R01567; MetaNetX MNXR104885.
- DTDP + H+ + Phosphoenolpyruvate => DTTP + Pyruvate in the cytosol. RE2954, encoded by k141_113_54.
- ATP + DUMP <=> ADP + DUDP in the cytosol. Uridylate kinase (dUMP) (EC 2.7.4.13, 2.7.4.4, 2.7.4.9), encoded by k141_120_31 or k141_245_70 or k141_397_97 or k141_504_122 or k141_54_5 or k141_71_125. Rhea 30655, 30656; KEGG R02098; MetaNetX MNXR105160.
- ATP + DUDP <=> ADP + DUTP in the cytosol. Nucleoside-diphosphate kinase (ATP:dUDP) (EC 2.7.4.6), encoded by k141_200_38 or k141_209_44 or k141_218_58 or k141_225_87 or k141_25_92 or k141_532_290. Rhea 28582, 28583; KEGG R02331; MetaNetX MNXR101938.
- ATP + DCDP <=> ADP + DCTP in the cytosol. Nucleoside-diphosphate kinase (ATP:dCDP) (EC 2.7.4.6), encoded by k141_200_38 or k141_209_44 or k141_218_58 or k141_225_87 or k141_25_92 or k141_532_290. Rhea 27678, 27679; KEGG R02326; MetaNetX MNXR101939.
- DCTP + H2O => DCMP + H+ + Diphosphate in the cytosol. Nucleoside triphosphate pyrophosphorylase (dctp) (EC 3.6.1.12, 3.6.1.65, 3.6.1.9), encoded by k141_361_21 or k141_362_12 or k141_486_124 or k141_529_97 or k141_91_224. Rhea 22636, 22637; KEGG R01668; MetaNetX MNXR97203.
- ATP + DCMP <=> ADP + DCDP in the cytosol. Cytidylate kinase (dCMP) (EC 2.7.4.13, 2.7.4.14, 2.7.4.25), encoded by k141_467_148 or k141_504_122 or k141_85_12. Rhea 25094, 25095; KEGG R01665; MetaNetX MNXR97053.
- DCMP + H2O => Deoxycytidine + Phosphate in the cytosol. 5'-nucleotidase (dCMP) (EC 3.1.3.5, 3.1.3.89), encoded by k141_167_132 or k141_167_201 or k141_486_100 or k141_529_131 or k141_56_78. Rhea 29363, 29364; KEGG R01664; MetaNetX MNXR102033.
- Deoxycytidine + H2O + H+ => Deoxyuridine + Ammonium in the cytosol. Deoxycytidine deaminase (EC 3.5.4.5), encoded by k141_167_45 or k141_310_96 or k141_434_146. Rhea 13433, 13434; KEGG R02485; MetaNetX MNXR97207.
- CTP + Flavodoxin (reduced) - obsolete => DCTP + Flavodoxin (oxidized) - obsolete + H2O in the cytosol. Ribonucleoside-triphosphate reductase (CTP) (flavodoxin), encoded by (k141_189_53 and k141_532_474) or (k141_189_53 and k141_91_131) or (k141_281_110 and k141_532_474) or (k141_281_110 and k141_91_131) or (k141_189_53 and k141_189_54 and k141_214_34 and k141_532_474) or (k141_189_53 and k141_189_54 and k141_214_34 and k141_91_131) or (k141_189_53 and k141_189_54 and k141_532_474 and k141_541_41) or (k141_189_53 and k141_189_54 and k141_541_41 and k141_91_131) or (k141_189_54 and k141_214_34 and k141_281_110 and k141_532_474) or (k141_189_54 and k141_214_34 and k141_281_110 and k141_91_131). MetaNetX MNXR104077.
- CDP + Reduced thioredoxin => DCDP + H2O + Oxidized thioredoxin in the cytosol. Ribonucleoside-diphosphate reductase (CDP) (EC 1.17.4.1), encoded by k141_180_45 or k141_226_45 or k141_297_1 or k141_397_179 or k141_404_34 or k141_91_345 or (k141_167_161 and k141_375_60) or (k141_167_161 and k141_397_120) or (k141_167_161 and k141_404_34) or (k141_167_161 and k141_554_52) or (k141_297_1 and k141_529_86) or (k141_363_9 and k141_529_86) or (k141_486_32 and k141_486_33) or (k141_486_33 and k141_529_86) or (k141_486_33 and k141_91_345) or (k141_529_86 and k141_529_87) or (k141_91_344 and k141_91_345) or (k141_167_161 and k141_297_1 and k141_529_87) or (k141_167_161 and k141_404_34 and k141_529_87) or (k141_375_60 and k141_529_86 and k141_529_87) or (k141_38_34 and k141_529_86 and k141_529_87) or (k141_91_344 and k141_91_345 and k141_91_346). KEGG R02024; MetaNetX MNXR104064.
- CDP + Glutaredoxin (reduced) => DCDP + Glutaredoxin (oxidized) + H2O in the cytosol. Ribonucleoside-diphosphate reductase (CDP) (glutaredoxin), encoded by k141_10_24 or (k141_517_25 and k141_529_86) or (k141_91_344 and k141_91_345) or (k141_10_24 and k141_91_344 and k141_91_345) or (k141_145_19 and k141_486_32 and k141_486_33) or (k141_145_19 and k141_91_344 and k141_91_345) or (k141_467_109 and k141_91_344 and k141_91_345) or (k141_478_141 and k141_486_32 and k141_486_33) or (k141_486_32 and k141_486_33 and k141_517_25) or (k141_517_25 and k141_91_344 and k141_91_345). MetaNetX MNXR104065.